Cardiolipin Biosynthesis CL(20:2(11Z,14Z)/14:0/22:6(4Z,7Z,10Z,13Z,16Z,19Z)/18:1(9Z)) (SMP0220600, PW222293)

Organism: Homo sapiens
Category: Metabolite Pathway / Metabolic

Reactions among these elements:
1. Dihydroxyacetone phosphate + NADH => Glycerol 3-phosphate + NAD; catalyst: Glycerol-3-phosphate dehydrogenase [NAD(+)], cytoplasmic (GPD1)
2. Eicosadienoyl-CoA + Glycerol 3-phosphate => Coenzyme A + LysoPA(20:2(11Z,14Z)/0:0); catalyst: Glycerol-3-phosphate acyltransferase (GPAM)

Proteins:
Glycerol-3-phosphate dehydrogenase [NAD(+)], cytoplasmic (GPD1, P21695); 1-Acyl-sn-glycerol-3-phosphate acyltransferase epsilon (AGPAT5, Q9NUQ2); Phosphatidate cytidylyltransferase 2 (CDS2, O95674); CDP-diacylglycerol--glycerol-3-phosphate 3-phosphatidyltransferase, mitochondrial (PGS1, Q32NB8); Phosphatidylglycerophosphatase and protein-tyrosine phosphatase 1 (PTPMT1, Q8WUK0); Cardiolipin synthase (CRLS1, Q9UJA2); Glycerol-3-phosphate acyltransferase

Genes in the diagram:
GPAM

Metabolites:
CDP-DG(22:6(4Z,7Z,10Z,13Z,16Z,19Z)/18:1(9Z)); Coenzyme A; Cytidine monophosphate; Cytidine triphosphate; Dihydroxyacetone phosphate; Eicosadienoyl-CoA; Glycerol 3-phosphate; Hydrogen Ion; LysoPA(20:2(11Z,14Z)/0:0); NAD; NADH; PA(20:2(11Z,14Z)/14:0); PG(16:0/16:0); Phosphate; Pyrophosphate; Tetradecanoyl-CoA ; Water

Summary:
Cardiolipin (CL) is an important component of the inner mitochondrial membrane where it constitutes about 20% of the total lipid composition. It is essential for the optimal function of numerous enzymes that are involved in mitochondrial energy metabolism (Wikipedia). Cardiolipin biosynthesis occurs mainly in the mitochondria, but there also exists an alternative synthesis route for CDP-diacylglycerol that takes place in the endoplasmic reticulum. This second route may supplement this pathway. All membrane-localized enzymes are coloured dark green in the image. First, dihydroxyacetone phosphate (or glycerone phosphate) from glycolysis is used by the cytosolic enzyme glycerol-3-phosphate dehydrogenase [NAD(+)] to synthesize sn-glycerol 3-phosphate. Second, the mitochondrial outer membrane enzyme glycerol-3-phosphate acyltransferase esterifies an acyl-group to the sn-1 position of sn-glycerol 3-phosphate to form 1-acyl-sn-glycerol 3-phosphate (lysophosphatidic acid or LPA). Third, the enzyme 1-acyl-sn-glycerol-3-phosphate acyltransferase converts LPA into phosphatidic acid (PA or 1,2-diacyl-sn-glycerol 3-phosphate) by esterifying an acyl-group to the sn-2 position of the glycerol backbone. PA is then transferred to the inner mitochondrial membrane to continue cardiolipin synthesis. Fourth, magnesium-dependent phosphatidate cytidylyltransferase catalyzes the conversion of PA into CDP-diacylglycerol. Fifth, CDP-diacylglycerol--glycerol-3-phosphate 3-phosphatidyltransferase synthesizes phosphatidylglycerophosphate (PGP). Sixth, phosphatidylglycerophosphatase and protein-tyrosine phosphatase dephosphorylates PGP to form phosphatidylglycerol (PG). Last, cardiolipin synthase catalyzes the synthesis of cardiolipin by transferring a phosphatidyl group from a second CDP-diacylglycerol to PG. It requires a divalent metal cation cofactor.

References:
PMID 16678169, PMID 21173190, PMID 22409430, PMID 16460752, PMID 24549054, PMID 7772607, PMID 14702039, PMID 17974005